2702.481 (emmamglass/bacterialvaginosis_interactions): Fatty acid biosynthesis
Organism: Gardnerella vaginalis
33 reactions and 5 genes.
The model file names no subsystems; reactions are grouped by the subsystem or pathway that their identifiers have in BiGG, VMH, KEGG or MetaCyc, so a group may be only a fragment of its pathway.
Identifiers like gvg:HMPREF0421_21230 are KEGG genes, often of other species, which seem to stand in for this genome's matching genes.

1. ACCOACr, EC 6.4.1.2
   ATP + Acetyl-CoA + H2CO3 → Malonyl-CoA + ADP + Phosphate + H+  (cytosol)
   Genes: gvg:HMPREF0421_21230

2. FabD, EC 2.3.1.39, 2.3.1.85, 2.3.1.86
   H+ + Malonyl-CoA + ACP ⇌ CoA + Malonyl-acyl-carrierprotein-  (cytosol)
   Genes: gvg:HMPREF0421_21228

3. 3-oxoacyl-[acyl-carrier-protein] synthase, EC 2.3.1.179, 2.3.1.180, 2.3.1.41
   Myristoyl-ACP + Malonyl-acyl-carrierprotein- ⇌ 3-oxohexadecanoyl-acp + ACP + CO2  (cytosol)
   Genes: gvg:HMPREF0421_21228

4. (3R)-3-Hydroxypalmitoyl-[acyl-carrier-protein]:NADP+ oxidoreductase, EC 1.1.1.100, 2.3.1.85, 2.3.1.86
   R-3-hydroxypalmitoyl-acyl-carrierprotein- + NADP + 2 H+ ⇌ NADPH + 3-oxohexadecanoyl-acp  (cytosol)
   Genes: gvg:HMPREF0421_21228

5. Acetoacetyl-[Acyl-Carrier Protein] Synthase, EC 2.3.1.179, 2.3.1.180, 2.3.1.41
   Acetyl-ACP + Malonyl-acyl-carrierprotein- ⇌ Acetoacetyl-ACP + CO2 + ACP  (cytosol)
   Genes: gvg:HMPREF0421_21228

6. (3R)-3-Hydroxybutanoyl-[acyl-carrier protein]:NADP+ oxidoreductase, EC 1.1.1.100, 2.3.1.85, 2.3.1.86
   (R)-3-Hydroxybutanoyl-[acyl-carrier protein] + NADP ⇌ NADPH + Acetoacetyl-ACP  (cytosol)
   Genes: gvg:HMPREF0421_21228

7. 3-Oxoacyl-[Acyl-Carrier-Protein] Synthase Homolog, EC 2.3.1.-, 2.3.1.179, 2.3.1.41
   hexadecanoyl-acp + H+ + Malonyl-acyl-carrierprotein- ⇌ 3-Oxostearoyl-[acp] + CO2 + ACP  (cytosol)
   Genes: gvg:HMPREF0421_21228

8. Beta-Ketoacyl-Acp Synthetase, EC 2.3.1.179, 2.3.1.180, 2.3.1.41
   Dodecanoyl-ACP + Malonyl-acyl-carrierprotein- ⇌ CO2 + 3-oxotetradecanoyl-acp + ACP  (cytosol)
   Genes: gvg:HMPREF0421_21228

9. 3-Oxo-Meristoyl-[Acyl-Carrier Protein] Reductase, EC 1.1.1.100, 2.3.1.85, 2.3.1.86
   HMA + NADP ⇌ 3-oxotetradecanoyl-acp + NADPH  (cytosol)
   Genes: gvg:HMPREF0421_21228

10. 3-oxo-dodecanoyl-[acyl-carrier protein] synthase, EC 2.3.1.179, 2.3.1.180, 2.3.1.41
   Decanoyl-ACP + Malonyl-acyl-carrierprotein- ⇌ CO2 + 3-oxododecanoyl-acp + ACP  (cytosol)
   Genes: gvg:HMPREF0421_21228

11. 3-Oxo-Dodecanoyl-[Acyl-Carrier Protein] Reductase, EC 1.1.1.100, 2.3.1.85, 2.3.1.86
   D-3-Hydroxydodecanoyl-[acp] + NADP ⇌ 3-oxododecanoyl-acp + NADPH  (cytosol)
   Genes: gvg:HMPREF0421_21228

12. 3-oxo-decanoyl-[acyl-carrier protein] synthase, EC 2.3.1.179, 2.3.1.180, 2.3.1.41
   Octanoyl-ACP + Malonyl-acyl-carrierprotein- ⇌ 3-oxodecanoyl-acp + CO2 + ACP  (cytosol)
   Genes: gvg:HMPREF0421_21228

13. (3R)-3-Hydroxydecanoyl-[acyl-carrier-protein]:NADP+ oxidoreductase, EC 1.1.1.100, 2.3.1.85, 2.3.1.86
   (R)-3-Hydroxydecanoyl-[acyl-carrier protein] + NADP ⇌ NADPH + H+ + 3-oxodecanoyl-acp  (cytosol)
   Genes: gvg:HMPREF0421_21228

14. 3-oxoacyl-[acyl-carrier-protein] synthase III, beta-ketoacyl-ACP synthase III / 3-ketoacyl-acyl carrier protein synthase III (KAS III), EC 2.3.1.179, 2.3.1.180, 2.3.1.38
   Acetyl-CoA + ACP ⇌ CoA + Acetyl-ACP  (cytosol)
   Genes: gvg:HMPREF0421_21228

15. 3-oxo-hexanoyl-[acyl-carrier protein] synthase, EC 2.3.1.179, 2.3.1.180, 2.3.1.41
   Butyryl-ACP + Malonyl-acyl-carrierprotein- ⇌ 3-Oxohexanoyl-[acp] + CO2 + ACP  (cytosol)
   Genes: gvg:HMPREF0421_21228

16. 3-Hydroxyhexanoyl-[Acyl-Carrier Protein] Reductase, EC 1.1.1.100, 2.3.1.85, 2.3.1.86
   NADP + D-3-Hydroxyhexanoyl-[acp] ⇌ NADPH + 3-Oxohexanoyl-[acp]  (cytosol)
   Genes: gvg:HMPREF0421_21228

17. 3-oxo-octanoyl-[acyl-carrier protein] synthase, EC 2.3.1.179, 2.3.1.180, 2.3.1.41
   H+ + Hexanoyl-ACP + Malonyl-acyl-carrierprotein- ⇌ CO2 + 3-oxooctanoyl-acp + ACP  (cytosol)
   Genes: gvg:HMPREF0421_21228

18. (3R)-3-Hydroxyoctanoyl-[acyl-carrier-protein]:NADP+ oxidoreductase, EC 1.1.1.100, 2.3.1.85, 2.3.1.86
   (R)-3-Hydroxyoctanoyl-[acyl-carrier protein] + NADP ⇌ 3-oxooctanoyl-acp + NADPH + H+  (cytosol)
   Genes: gvg:HMPREF0421_21228

19. Acyl-Coenzyme A Ligase, EC 6.2.1.3
   Palmitate + ATP + CoA → Palmitoyl-CoA + PPi + AMP + H+  (cytosol)
   Genes: gvh:HMPREF9231_0620 or gvg:HMPREF0421_20805 or gvh:HMPREF9231_0834

20. Trans Dodec-2-Enoyl-[Acp] Reductase, EC 1.3.1.9, 2.3.1.86
   Dodecanoyl-ACP + NAD ⇌ (2E)-Dodecenoyl-[acp] + NADH + 2 H+  (cytosol)
   Genes: gvg:HMPREF0421_21228

21. Fatty-Acid Synthase, EC 2.3.1.85, 2.3.1.86, 4.2.1.58
   D-3-Hydroxydodecanoyl-[acp] ⇌ H2O + (2E)-Dodecenoyl-[acp]  (cytosol)
   Genes: gvg:HMPREF0421_21228

22. 2enoyl-acp reductase (c10:0), EC 1.3.1.9, 2.3.1.86
   Decanoyl-ACP + NAD ⇌ (2E)-Decenoyl-[acp] + NADH + 2 H+  (cytosol)
   Genes: gvg:HMPREF0421_21228

23. Fatty-Acid Synthase, EC 2.3.1.85, 2.3.1.86, 4.2.1.58
   (R)-3-Hydroxydecanoyl-[acyl-carrier protein] ⇌ H2O + H+ + (2E)-Decenoyl-[acp]  (cytosol)
   Genes: gvg:HMPREF0421_21228

24. Fatty-Acid Synthase, EC 2.3.1.85, 2.3.1.86, 4.2.1.58
   (R)-3-Hydroxyoctanoyl-[acyl-carrier protein] ⇌ (2E)-Octenoyl-[acp] + H2O  (cytosol)
   Genes: gvg:HMPREF0421_21228

25. Trans Oct-2-Enoyl-[Acp] Reductase, EC 1.3.1.9, 2.3.1.86
   Octanoyl-ACP + NAD ⇌ NADH + H+ + (2E)-Octenoyl-[acp]  (cytosol)
   Genes: gvg:HMPREF0421_21228

26. Fatty-Acid Synthase, EC 2.3.1.85, 2.3.1.86, 4.2.1.59
   HMA ⇌ (2E)-Tetradecenoyl-[acp] + H2O  (cytosol)
   Genes: gvg:HMPREF0421_21228

27. C-acyltransferase(decarboxylating, oxoacyl- and enoyl-reducing), EC 1.3.1.9, 2.3.1.86
   NAD + Myristoyl-ACP ⇌ NADH + 2 H+ + (2E)-Tetradecenoyl-[acp]  (cytosol)
   Genes: gvg:HMPREF0421_21228

28. 2enoyl-acp reductase (c16:0), EC 1.3.1.9, 2.3.1.86
   NAD + hexadecanoyl-acp ⇌ (2E)-Hexadecenoyl-[acp] + NADH + H+  (cytosol)
   Genes: gvg:HMPREF0421_21228

29. Fatty-Acid Synthase, EC 2.3.1.85, 2.3.1.86, 4.2.1.61
   2 H+ + R-3-hydroxypalmitoyl-acyl-carrierprotein- ⇌ H2O + (2E)-Hexadecenoyl-[acp]  (cytosol)
   Genes: gvg:HMPREF0421_21228

30. Trans Hex-2-Enoyl-[Acp]-Reductase, EC 1.3.1.9, 2.3.1.86
   Hexanoyl-ACP + NAD ⇌ (2E)-Hexenoyl-[acp] + NADH + H+  (cytosol)
   Genes: gvg:HMPREF0421_21228

31. Fatty-Acid Synthase, EC 2.3.1.85, 2.3.1.86, 4.2.1.58
   D-3-Hydroxyhexanoyl-[acp] ⇌ H2O + (2E)-Hexenoyl-[acp]  (cytosol)
   Genes: gvg:HMPREF0421_21228

32. 2enoyl-acp reductase (c4:0), EC 1.3.1.9, 2.3.1.86
   Butyryl-ACP + NAD ⇌ But-2-enoyl-[acyl-carrier protein] + NADH + 2 H+  (cytosol)
   Genes: gvg:HMPREF0421_21228

33. Crotonoyl-[Acyl-Carrier-Protein] Hydratase, EC 4.2.1.58
   (R)-3-Hydroxybutanoyl-[acyl-carrier protein] ⇌ H2O + But-2-enoyl-[acyl-carrier protein]  (cytosol)
   Genes: gvg:HMPREF0421_21228

Genes: gvg:HMPREF0421_21230, gvh:HMPREF9231_0620, gvg:HMPREF0421_20805, gvh:HMPREF9231_0834, gvg:HMPREF0421_21228